Organism: Escherichia coli K-12 MG1655
Source: ECMDB

Reactions of these enzymes among the pathway's metabolites
1. Dihydroxyacetone phosphate + Hydrogen Ion + NADPH => NADP + Glycerol 3-phosphate; enzyme: Glycerol-3-phosphate dehydrogenase [NAD(P)+] (gpsA)
2. DG(19:1(9Z)/18:1(9Z)/0:0) + Hydrogen Ion + Cytidine triphosphate => Pyrophosphate + CDP-DG(19:1(9Z)/18:1(9Z)); enzyme: Phosphatidate cytidylyltransferase (cdsA)
3. CDP-DG(19:1(9Z)/18:1(9Z)) + Glycerol 3-phosphate => Hydrogen Ion + Cytidine monophosphate + PGP(18:1(9Z)/18:1(9Z)); enzyme: CDP-diacylglycerol--glycerol-3-phosphate 3-phosphatidyltransferase (pgsA)

Proteins
1-acyl-sn-glycerol-3-phosphate acyltransferase (plsC, b3018, P26647); Acyl carrier protein (acpP, b1094, P0A6A8); CDP-diacylglycerol--glycerol-3-phosphate 3-phosphatidyltransferase (pgsA, b1912, P0ABF8); CDP-diacylglycerol--serine O-phosphatidyltransferase (pssA, b2585, P23830); Cardiolipin synthase C (clsC, b1046, P75919); Glycerol-3-phosphate acyltransferase (plsB, b4041, P0A7A7); Glycerol-3-phosphate dehydrogenase [NAD(P)+] (gpsA, b3608, P0A6S7); Phosphatidate cytidylyltransferase (cdsA, b0175, P0ABG1); Phosphatidylserine decarboxylase proenzyme (psd, b4160, P0A8K1)

Metabolites
CDP-DG(19:1(9Z)/18:1(9Z)); CL(19:0cycv8c/14:0/14:0/19:0cycv8c); Carbon dioxide; Coenzyme A; Cytidine monophosphate; Cytidine triphosphate; DG(19:1(9Z)/18:1(9Z)/0:0); Dihydroxyacetone phosphate; Ethanolamine; Glycerol 3-phosphate; Hydrogen ion; L-Serine; LPA(18:1(9Z)/0:0); NADP; NADPH; Octadecenoyl-CoA (N-C18:1CoA); PE(19:0cycv8c/14:0(3-OH)); PG(19:0cycv8c/14:0(3-OH)); PGP(18:1(9Z)/18:1(9Z)); PS(19:0cycv8c/14:0(3-OH)); PS(19:iso/18:1(9Z)); Pyrophosphate; Stearoyl-CoA

Pathway: phospholipid biosynthesis (CL(19:0cycv8c/14:0/14:0/19:0cycv8c)) (PW001253)